Phosphatidylcholine Biosynthesis PC(14:0/20:2(11Z,14Z)) (SMP0086745, PW087764)

Organism: Rattus norvegicus
Category: Metabolite Pathway / Metabolic
Propagated by homology from PW015101

Summary:
Phosphatidylcholines (PC) are a class of phospholipids that incorporate a phosphocholine headgroup into a diacylglycerol backbone. They are the most abundant phospholipid in eukaryotic cell membranes and has both structural and signalling roles. In eukaryotes, there exist two phosphatidylcholine biosynthesis pathways: the Kennedy pathway and the methylation pathway. The Kennedy pathway begins with the direct phosphorylation of free choline into phosphocholine followed by conversion into CDP-choline and subsequently phosphatidylcholine. It is the major synthesis route in animals. The methylation pathway involves the 3 successive methylations of phosphatidylethanolamine to form phosphatidylcholine. The first reaction of the Kennedy pathway involves the cytosol-localized enzyme choline/ethanolamine kinase catalyzing the conversion of choline into phosphocholine. Second, choline-phosphate cytidylyltransferase, localized to the endoplasmic reticulum membrane, catalyzes the conversion of phosphocholine to CDP-choline. Last, choline/ethanolaminephosphotransferase catalyzes phosphatidylcholine biosynthesis from CDP-choline. It requires either magnesium or manganese ions as cofactors. A parallel Kennedy pathway forms phosphatidylethanolamine from ethanolamine - the only difference being a different enzyme, ethanolamine-phosphate cytidylyltransferase, catalyzing the second step. Phosphatidylethanolamine is also synthesized from phosphatidylserine in the mitochondrial membrane by phosphatidylserine decarboxylase. Phosphatidylethanolamine funnels into the methylation pathway in which phosphatidylethanolamine N-methyltransferase (PEMT) then catalyzes three sequential N-methylation steps to convert phosphatidylethanolamine to phosphatidylcholine. PEMT uses S-adenosyl-L-methionine as a methyl donor.

Proteins:
Phosphatidylethanolamine N-methyltransferase (Pemt, Q08388); Phosphatidylserine decarboxylase proenzyme, mitochondrial (Pisd, D3ZAW2); Choline-phosphate cytidylyltransferase A (Pcyt1a, P19836); Ethanolamine-phosphate cytidylyltransferase (Pcyt2, O88637); Choline kinase alpha (Chka, Q01134); Cholinephosphotransferase 1 (Chpt1, Q66H21)

Metabolites:
Adenosine diphosphate; Adenosine triphosphate; CDP-Choline; CDP-Ethanolamine; Carbon dioxide; Choline; Cytidine monophosphate; Cytidine triphosphate; DG(14:0/20:2(11Z,14Z)/0:0); Ethanolamine; Hydrogen Ion; O-Phosphoethanolamine; PC(14:0/20:2(11Z,14Z)); PE(14:0/20:2(11Z,14Z)); PE-NMe(14:0/20:2(11Z,14Z)); PE-NMe2(14:0/20:2(11Z,14Z)); PS(14:0/20:2(11Z,14Z)); Phosphorylcholine; Pyrophosphate; S-Adenosylhomocysteine; S-Adenosylmethionine

Reactions and transport:
1. PS(14:0/20:2(11Z,14Z)) => PE(14:0/20:2(11Z,14Z)) + Carbon dioxide; catalysed by Phosphatidylserine decarboxylase proenzyme, mitochondrial (Pisd)
2. Transport: PE(14:0/20:2(11Z,14Z)) [Endoplasmic Reticulum Membrane] => PE(14:0/20:2(11Z,14Z)) [Mitochondrial membrane]
3. Transport: PE(14:0/20:2(11Z,14Z)) [Mitochondrial Inner Membrane] => PE(14:0/20:2(11Z,14Z)) [Mitochondrial membrane]
4. PE(14:0/20:2(11Z,14Z)) + S-Adenosylmethionine => S-Adenosylhomocysteine + PE-NMe(14:0/20:2(11Z,14Z)); catalysed by Phosphatidylethanolamine N-methyltransferase (Pemt)
5. PE-NMe(14:0/20:2(11Z,14Z)) + S-Adenosylmethionine => S-Adenosylhomocysteine + PE-NMe2(14:0/20:2(11Z,14Z)); catalysed by Phosphatidylethanolamine N-methyltransferase (Pemt); EC 2.1.1.71
6. PE-NMe2(14:0/20:2(11Z,14Z)) + S-Adenosylmethionine => S-Adenosylhomocysteine + PC(14:0/20:2(11Z,14Z)); catalysed by Phosphatidylethanolamine N-methyltransferase (Pemt); EC 2.1.1.71
7. Transport: PC(14:0/20:2(11Z,14Z)) [Endoplasmic Reticulum Membrane] => PC(14:0/20:2(11Z,14Z)) [Mitochondrial membrane]
8. Ethanolamine + Adenosine triphosphate => Adenosine diphosphate + Hydrogen Ion + O-Phosphoethanolamine; catalysed by Choline/ethanolamine kinase (Chka); EC 2.7.1.82
9. Cytidine triphosphate + O-Phosphoethanolamine => CDP-Ethanolamine + Pyrophosphate; catalysed by Ethanolamine-phosphate cytidylyltransferase (Pcyt2); EC 2.7.7.14
10. CDP-Ethanolamine + DG(14:0/20:2(11Z,14Z)/0:0) => Cytidine monophosphate + PE(14:0/20:2(11Z,14Z)); catalysed by Cholinephosphotransferase 1 (Chpt1)
11. Choline + Adenosine triphosphate => Adenosine diphosphate + Phosphorylcholine; catalysed by Choline/ethanolamine kinase (Chka)
12. Cytidine triphosphate + Phosphorylcholine => CDP-Choline + Pyrophosphate; catalysed by Choline-phosphate cytidylyltransferase (Pcyt1a); EC 2.7.7.15
13. CDP-Choline + DG(14:0/20:2(11Z,14Z)/0:0) => Cytidine monophosphate + Hydrogen Ion + PC(14:0/20:2(11Z,14Z)); catalysed by Cholinephosphotransferase 1 (Chpt1)

References:
PMID 10493918, PMID 15489334, PMID 22673903, PMID 2166941, PMID 8381041